Cardiolipin Biosynthesis CL(i-14:0/18:0/19:0/i-19:0) (SMP0240227)

Organism: Homo sapiens
Category: Metabolite Pathway / Metabolic

Description:
Cardiolipin (CL) is an important component of the inner mitochondrial membrane where it constitutes about 20% of the total lipid composition. It is essential for the optimal function of numerous enzymes that are involved in mitochondrial energy metabolism (Wikipedia). Cardiolipin biosynthesis occurs mainly in the mitochondria, but there also exists an alternative synthesis route for CDP-diacylglycerol that takes place in the endoplasmic reticulum. This second route may supplement this pathway. All membrane-localized enzymes are coloured dark green in the image. First, dihydroxyacetone phosphate (or glycerone phosphate) from glycolysis is used by the cytosolic enzyme glycerol-3-phosphate dehydrogenase [NAD(+)] to synthesize sn-glycerol 3-phosphate. Second, the mitochondrial outer membrane enzyme glycerol-3-phosphate acyltransferase esterifies an acyl-group to the sn-1 position of sn-glycerol 3-phosphate to form 1-acyl-sn-glycerol 3-phosphate (lysophosphatidic acid or LPA). Third, the enzyme 1-acyl-sn-glycerol-3-phosphate acyltransferase converts LPA into phosphatidic acid (PA or 1,2-diacyl-sn-glycerol 3-phosphate) by esterifying an acyl-group to the sn-2 position of the glycerol backbone. PA is then transferred to the inner mitochondrial membrane to continue cardiolipin synthesis. Fourth, magnesium-dependent phosphatidate cytidylyltransferase catalyzes the conversion of PA into CDP-diacylglycerol. Fifth, CDP-diacylglycerol--glycerol-3-phosphate 3-phosphatidyltransferase synthesizes phosphatidylglycerophosphate (PGP). Sixth, phosphatidylglycerophosphatase and protein-tyrosine phosphatase dephosphorylates PGP to form phosphatidylglycerol (PG). Last, cardiolipin synthase catalyzes the synthesis of cardiolipin by transferring a phosphatidyl group from a second CDP-diacylglycerol to PG. It requires a divalent metal cation cofactor.

Proteins:
Glycerol-3-phosphate dehydrogenase [NAD(+)], cytoplasmic (GPD1, P21695); 1-Acyl-sn-glycerol-3-phosphate acyltransferase epsilon (AGPAT5, Q9NUQ2); Phosphatidate cytidylyltransferase 2 (CDS2, O95674); CDP-diacylglycerol--glycerol-3-phosphate 3-phosphatidyltransferase, mitochondrial (PGS1, Q32NB8); Phosphatidylglycerophosphatase and protein-tyrosine phosphatase 1 (PTPMT1, Q8WUK0); Cardiolipin synthase (CRLS1, Q9UJA2); Glycerol-3-phosphate acyltransferase

Genes in the diagram:
GPAM

Metabolites:
Coenzyme A; Cytidine monophosphate; Cytidine triphosphate; Dihydroxyacetone phosphate; Glycerol 3-phosphate; Hydrogen Ion; Isotetradecanoyl-CoA; LysoPA(i-14:0/0:0); NAD; NADH; PG(16:0/16:0); Phosphate; Pyrophosphate; Stearoyl-CoA; Water

Reactions among these elements:
1. Dihydroxyacetone phosphate + NADH => Glycerol 3-phosphate + NAD; enzyme: Glycerol-3-phosphate dehydrogenase [NAD(+)], cytoplasmic (GPD1)
2. Isotetradecanoyl-CoA + Glycerol 3-phosphate => Coenzyme A + LysoPA(i-14:0/0:0); enzyme: Glycerol-3-phosphate acyltransferase (GPAM)

References:
PMID 16678169, PMID 21173190, PMID 22409430, PMID 18238778, PMID 24549054, PMID 7772607, PMID 14702039, PMID 17974005